Pathway: Ubiquinone and other terpenoid-quinone biosynthesis - Burkholderia sp. PAMC 26561
KEGG pathway bum00130
Organism: Burkholderia sp. PAMC 26561 (Prokaryotes > Bacteria > Betaproteobacteria > Burkholderia)
Projected from a reference pathway through KEGG orthologs, so not all of it need apply to this organism.
Class: Metabolism > Metabolism of cofactors and vitamins

Ubiquinone (UQ), also called coenzyme Q, and plastoquinone (PQ) are electron carriers in oxidative phosphorylation and photosynthesis, respectively. The quinoid nucleus of ubiquinone is derived from the shikimate pathway; 4-hydroxybenzoate is directly formed from chorismate in bacteria, while it can be formed from either chorismate or tyrosine in yeast. The following biosynthesis of terpenoid moiety involves reactions of prenylation, decarboxylation, and three hydroxylations alternating with three methylations. The order of these reactions are somewhat different between bacteria and yeast. Phylloquinone (vitamin K1), menaquinone (vitamin K2), and tocopherol (vitamin E) are fat-soluble vitamins. Phylloquinone is a compound present in all photosynthetic plants serving as a cofactor for photosystem I-mediated electron transport. Menaquinone is an obligatory component of the electron-transfer pathway in bacteria.

Ubiquinone biosynthesis, prokaryotes, chorismate (+ polyprenyl-PP) => ubiquinol (module M00117, partly present):
1. Chorismate <=> 4-Hydroxybenzoate. Reaction R01302. No gene is listed for this step.
2. 4-Hydroxybenzoate + all-trans-Polyprenyl diphosphate => 4-Hydroxy-3-polyprenylbenzoate. all-trans-Polyprenyl diphosphate + 4-Hydroxybenzoate <=> 4-Hydroxy-3-polyprenylbenzoate + Diphosphate (R05000, EC 2.5.1.39). Catalysed by 4-hydroxybenzoate polyprenyltransferase: AXG89_08265.
3. 4-Hydroxy-3-polyprenylbenzoate => 2-Polyprenylphenol. 2-Polyprenylphenol + CO2 <=> 4-Hydroxy-3-polyprenylbenzoate (R04985, EC 4.1.1.98). Catalysed by 4-hydroxy-3-polyprenylbenzoate decarboxylase: AXG89_10295; flavin prenyltransferase: AXG89_03765, AXG89_24115, AXG89_28575.
4. 2-Polyprenylphenol => 2-Polyprenyl-6-hydroxyphenol. 2-Polyprenylphenol + NADPH + H+ + Oxygen <=> 2-Polyprenyl-6-hydroxyphenol + NADP+ + H2O (R08768, EC 1.14.13.240). Catalysed by 2-polyprenylphenol 6-hydroxylase: AXG89_03705.
5. 2-Polyprenyl-6-hydroxyphenol => 2-Polyprenyl-6-methoxyphenol. 2-Polyprenyl-6-hydroxyphenol + S-Adenosyl-L-methionine <=> 2-Polyprenyl-6-methoxyphenol + S-Adenosyl-L-homocysteine (R08769, EC 2.1.1.222). Catalysed by 2-polyprenyl-6-hydroxyphenyl methylase / 3-demethylubiquinone-9 3-methyltransferase: AXG89_01530.
6. 2-Polyprenyl-6-methoxyphenol => 2-Methoxy-6-all-trans-polyprenyl-1,4-benzoquinol. 2-Polyprenyl-6-methoxyphenol + Oxygen <=> 2-Methoxy-6-all-trans-polyprenyl-1,4-benzoquinol + H2O (R12658, EC 1.14.13.-). Catalysed by 2-octaprenyl-6-methoxyphenol hydroxylase: AXG89_08110.
7. 2-Methoxy-6-all-trans-polyprenyl-1,4-benzoquinol => 5-Methoxy-2-methyl-3-(all-trans-polyprenyl)benzene-1,4-diol. S-Adenosyl-L-methionine + 2-Methoxy-6-all-trans-polyprenyl-1,4-benzoquinol <=> S-Adenosyl-L-homocysteine + 5-Methoxy-2-methyl-3-(all-trans-polyprenyl)benzene-1,4-diol (R09737, EC 2.1.1.201). Catalysed by demethylmenaquinone methyltransferase / 2-methoxy-6-polyprenyl-1,4-benzoquinol methylase: AXG89_07880.
8. 5-Methoxy-2-methyl-3-(all-trans-polyprenyl)benzene-1,4-diol => 3-Demethylubiquinol. 5-Methoxy-2-methyl-3-(all-trans-polyprenyl)benzene-1,4-diol + Reduced acceptor + Oxygen <=> 3-Demethylubiquinol + Acceptor + H2O (R12067, EC 1.14.99.60). Catalysed by 3-demethoxyubiquinol 3-hydroxylase: AXG89_03565.
9. 3-Demethylubiquinol => Ubiquinol. S-Adenosyl-L-methionine + 3-Demethylubiquinol <=> S-Adenosyl-L-homocysteine + Ubiquinol (R12657, EC 2.1.1.64). Catalysed by 2-polyprenyl-6-hydroxyphenyl methylase / 3-demethylubiquinone-9 3-methyltransferase: AXG89_01530.

Further reactions:
Demethylmenaquinol => Menaquinol. Demethylmenaquinol + S-Adenosyl-L-methionine <=> Menaquinol + S-Adenosyl-L-homocysteine (R09736, EC 2.1.1.163). Catalysed by demethylmenaquinone methyltransferase / 2-methoxy-6-polyprenyl-1,4-benzoquinol methylase: AXG89_07880.
Phylloquinone => Phylloquinol. Phylloquinone + NADH + H+ <=> Phylloquinol + NAD+ (R03816, EC 1.6.5.2). Catalysed by NAD(P)H dehydrogenase (quinone): AXG89_34265; NAD(P)H dehydrogenase (quinone): AXG89_04585, AXG89_15190; NAD(P)H dehydrogenase (quinone): AXG89_35765.
Links 2-Polyprenyl-3-methyl-6-methoxy-1,4-benzoquinone and 2-Polyprenyl-3-methyl-5-hydroxy-6-methoxy-1,4-benzoquinone. 2-Polyprenyl-3-methyl-6-methoxy-1,4-benzoquinone + Reduced acceptor + Oxygen <=> 2-Polyprenyl-3-methyl-5-hydroxy-6-methoxy-1,4-benzoquinone + Acceptor + H2O (R08775, EC 1.14.13.-). Catalysed by 3-demethoxyubiquinol 3-hydroxylase: AXG89_03565.
Menaquinone => Menaquinol. Menaquinone + H+ + NADH <=> Menaquinol + NAD+ (R02964, EC 1.6.5.2). Catalysed by NAD(P)H dehydrogenase (quinone): AXG89_34265; NAD(P)H dehydrogenase (quinone): AXG89_04585, AXG89_15190; NAD(P)H dehydrogenase (quinone): AXG89_35765.
3-(4-Hydroxyphenyl)pyruvate => Homogentisate. 3-(4-Hydroxyphenyl)pyruvate + Oxygen <=> Homogentisate + CO2 (R02521, EC 1.13.11.27). Catalysed by 4-hydroxyphenylpyruvate dioxygenase: AXG89_04540, AXG89_13520.
4-Hydroxybenzoyl-CoA => 4-Hydroxybenzoate. 4-Hydroxybenzoyl-CoA + H2O <=> 4-Hydroxybenzoate + CoA (R01301, EC 3.1.2.23). Catalysed by 4-hydroxybenzoyl-CoA thioesterase: AXG89_31300.
2-Polyprenyl-6-methoxyphenol + Oxygen <=> 2-Polyprenyl-6-methoxy-1,4-benzoquinone + H2O (R08773, EC 1.14.13.-). Catalysed by 2-octaprenyl-6-methoxyphenol hydroxylase: AXG89_08110.
2-Polyprenyl-6-methoxy-1,4-benzoquinone + S-Adenosyl-L-methionine <=> 2-Polyprenyl-3-methyl-6-methoxy-1,4-benzoquinone + S-Adenosyl-L-homocysteine (R08774). Catalysed by demethylmenaquinone methyltransferase / 2-methoxy-6-polyprenyl-1,4-benzoquinol methylase: AXG89_07880.

Compounds on the reference map, across all species:
L-Tyrosine; 4-Hydroxybenzoate; p-Coumaroyl-CoA; Chorismate; Geranyl diphosphate; Geranylgeranyl diphosphate; Ubiquinol; trans-Cinnamate; Homogentisate; 4-Coumarate; Menaquinone; Isochorismate; 3-(4-Hydroxyphenyl)pyruvate; Phylloquinone; alpha-Tocopherol; gamma-Tocopherol; 2-Succinylbenzoate; 4-Hydroxybenzoyl-CoA; 2-Succinylbenzoyl-CoA; Phylloquinol; 1,4-Dihydroxy-2-naphthoate; (R)-3-(4-Hydroxyphenyl)lactate; 4-(beta-D-Glucosyloxy)benzoate; all-trans-Nonaprenyl diphosphate; Phytyl diphosphate; 2-Polyprenylphenol; (1R,6R)-6-Hydroxy-2-succinylcyclohexa-2,4-diene-1-carboxylate; Menaquinol; all-trans-Polyprenyl diphosphate; 4-Hydroxy-3-polyprenylbenzoate; Vitamin K1 epoxide; Spirodilactone; Geranylhydroquinone; 2-Phytyl-1,4-naphthoquinone; delta-Tocopherol; beta-Tocopherol; alpha-Tocotrienol; beta-Tocotrienol; gamma-Tocotrienol; delta-Tocotrienol; 1,4-Dihydroxy-2-naphthoyl-CoA; 2-Methyl-6-phytylquinol; 2,3-Dimethyl-5-phytylquinol; 2-Succinyl-5-enolpyruvyl-6-hydroxy-3-cyclohexene-1-carboxylate; Plastoquinol-9; Futalosine; Dehypoxanthine futalosine; Cyclic dehypoxanthine futalosine; 1,4-Dihydroxy-6-naphthoate; Shikonin; 2-Polyprenyl-6-hydroxyphenol; 2-Polyprenyl-6-methoxyphenol; 3,4-Dihydroxy-5-polyprenylbenzoate; 3-Methoxy-4-hydroxy-5-polyprenylbenzoate; 2-Methyl-6-solanyl-1,4-benzoquinol; Geranyl-hydroxybenzoate; 3''-Hydroxy-geranylhydroquinone; Deoxyshikonin; Dihydroechinofuran; Dihydroshikonofuran; Demethylmenaquinol; 2-Methoxy-6-all-trans-polyprenyl-1,4-benzoquinol; 5-Methoxy-2-methyl-3-(all-trans-polyprenyl)benzene-1,4-diol; 2,3-Epoxymenaquinone; 6-Geranylgeranyl-2-methylbenzene-1,4-diol; 6-Geranylgeranyl-2,3-dimethylbenzene-1,4-diol; 3-[(1-Carboxyvinyl)oxy]benzoate; 6-Amino-6-deoxyfutalosine; Demethylphylloquinol; 3-Demethylubiquinol; 2-Carboxy-1,4-naphthoquinone

Related pathways:
Oxidative phosphorylation; Phenylalanine, tyrosine and tryptophan biosynthesis; Terpenoid backbone biosynthesis
